modelDecompSCT_new2 (opencobra/COBRA.papers): Phosphatidylinositol phosphate metabolism
Organism: Homo sapiens
9 reactions and 6 genes.

1. Phosphatidylinositol-3,4-Bisphosphate 4-Phosphatase (RE1447M), EC 3.1.3.66, 3.1.3.78
   H2O + Phosphatidylinositol 4,5-Bisphosphate [hs] <=> Orthophosphate + 1-Phosphatidyl-1D-Myo-Inositol 5-Phosphate
   Genes: OXSM

2. Phosphatidylinositol 3-Kinase (RE2973G)
   ATP + 1-Phosphatidyl-1D-Myo-Inositol 5-Phosphate => H+ + ADP + 1-Phosphatidyl-1D-Myo-Inositol 3,5-Bisphosphate [hs]
   Genes: PIK3C2A or PIK3C2B or PIK3C2G

3. Phosphatidylinositol-3,4,5-Trisphosphate 3-Phosphatase (RE3268R)
   H2O + 1-Phosphatidyl-1D-Myo-Inositol 3,4,5-Trisphosphate [hs] <=> Orthophosphate + 1-Phosphatidyl-1D-Myo-Inositol 3,5-Bisphosphate [hs]
   Genes: TPTE2

4. Phosphatidylinositol-3,4-Bisphosphate 4-Phosphatase (RE1447N), EC 3.1.3.66, 3.1.3.78
   H2O + Phosphatidylinositol 4,5-Bisphosphate [hs] <=> Orthophosphate + 1-Phosphatidyl-1D-Myo-Inositol 5-Phosphate [hs]

5. Phosphatidylinositol-3,4,5-Trisphosphate 3-Phosphatase (RE1448N)
   H2O + 1-Phosphatidyl-1D-Myo-Inositol 5-Phosphate [hs] <=> Orthophosphate + 1-Phosphatidyl-1D-Myo-Inositol [hs]

6. RE3270C
   H2O + 1-Phosphatidyl-1D-Myo-Inositol 3-Phosphate [hs] <=> Orthophosphate + 1-Phosphatidyl-1D-Myo-Inositol [hs]

7. Phosphatidylinositol-3,4-Bisphosphate 4-Phosphatase (RE3272N)
   H2O + 1-Phosphatidyl-1D-Myo-Inositol 4-Phosphate [hs] <=> Orthophosphate + 1-Phosphatidyl-1D-Myo-Inositol [hs]

8. Phospholipase D (RE3273C)
   H2O + 1-Phosphatidyl-1D-Myo-Inositol [hs] <=> H+ + Phosphatidate [hs] + Myo-Inositol
   Genes: PLD2

9. Phosphatidylinositol-3,4,5-Trisphosphate 3-Phosphatase (RE3268C)
   H2O + 1-Phosphatidyl-1D-Myo-Inositol 3,4,5-Trisphosphate [hs] => Orthophosphate + 1D-Myo-Inositol 3,4-Bisphosphate

Genes: OXSM, PIK3C2A, PIK3C2B, PIK3C2G, TPTE2, PLD2